Peptide metabolism in Streptococcus infantis SK1076
Subsystem of AGORA2 Streptococcus infantis SK1076, a genome-scale metabolic model of Streptococcus infantis SK1076, version 2.01. It holds 19 reactions and 4 genes.

1. alpha-Amino-acid-ester aminoacylhydrolase (AAEAAH)
   alpha-Amino acid ester + H2O ⇌ alpha-Amino acid + H+ + alcohol  (cytosol)
   Genes: WP_006150041.1

2. Hydrolysis of L-alanyl-L-aspartate (ALAASP1c), EC 3.4.11.23
   L-alanyl-L-aspartate + H2O ⇌ L-alanine + L-aspartate  (cytosol)
   Genes: (HMPREF9967_RS06830 or WP_006150478.1) or HMPREF9967_RS02570

3. Hydrolysis of L-alanyl-L-glutamine (ALAGLN1c), EC 3.4.11.23
   L-alanyl-L-glutamine + H2O ⇌ L-alanine + L-glutamine  (cytosol)
   Genes: (WP_006150478.1 or HMPREF9967_RS06830) or HMPREF9967_RS02570

4. Hydrolysis of L-alanyl-L-glutamate (ALAGLU1c), EC 3.4.11.23
   L-alanyl-L-glutamate + H2O ⇌ L-alanine + L-glutamate  (cytosol)
   Genes: (WP_006150478.1 or HMPREF9967_RS06830) or HMPREF9967_RS02570

5. Hydrolysis of L-alanylglycine (ALAGLY1c), EC 3.4.11.23
   L-alanylglycine + H2O ⇌ L-alanine + Glycine  (cytosol)
   Genes: (HMPREF9967_RS06830 or WP_006150478.1) or HMPREF9967_RS02570

6. Hydrolysis of L-alanyl-L-histidine (ALAHIS1c), EC 3.4.11.23
   L-alanyl-L-histidine + H2O ⇌ L-alanine + L-histidine  (cytosol)
   Genes: (WP_006150478.1 or HMPREF9967_RS06830) or HMPREF9967_RS02570

7. Hydrolysis of L-alanyl-L-leucine (ALALEU1c), EC 3.4.11.23
   L-alanyl-L-leucine + H2O ⇌ L-alanine + L-leucine  (cytosol)
   Genes: (WP_006150478.1 or HMPREF9967_RS06830) or HMPREF9967_RS02570

8. Hydrolysis of L-alanyl-L-threonine (ALATHR1c), EC 3.4.11.23
   L-alanyl-L-threonine + H2O ⇌ L-alanine + L-threonine  (cytosol)
   Genes: (HMPREF9967_RS06830 or WP_006150478.1) or HMPREF9967_RS02570

9. Hydrolysis of L-methionyl-L-alanine (METALA1c), EC 3.4.11.23
   H2O + L-methionyl-L-alanine ⇌ L-alanine + L-methionine  (cytosol)
   Genes: (HMPREF9967_RS06830 or WP_006150478.1) or HMPREF9967_RS02570

10. Hydrolysis of Glycyl-L-methionine (GLYMET1c), EC 3.4.11.23
   Glycyl-L-methionine + H2O ⇌ Glycine + L-methionine  (cytosol)
   Genes: (WP_006150478.1 or HMPREF9967_RS06830) or HMPREF9967_RS02570

11. Hydrolysis of Glycyl-L-asparagine (GLYASN1c), EC 3.4.11.23
   Glycyl-L-asparagine + H2O ⇌ L-asparagine + Glycine  (cytosol)
   Genes: (HMPREF9967_RS06830 or WP_006150478.1) or HMPREF9967_RS02570

12. Hydrolysis of Glycyl-L-aspartate (GLYASP1c), EC 3.4.11.23
   Glycyl-L-aspartate + H2O ⇌ L-aspartate + Glycine  (cytosol)
   Genes: (WP_006150478.1 or HMPREF9967_RS06830) or HMPREF9967_RS02570

13. Hydrolysis of Glycyl-L-glutamine (GLYGLN1c), EC 3.4.11.23
   Glycyl-L-glutamine + H2O ⇌ L-glutamine + Glycine  (cytosol)
   Genes: (WP_006150478.1 or HMPREF9967_RS06830) or HMPREF9967_RS02570

14. Hydrolysis of Glycyl-L-glutamate (GLYGLU1c), EC 3.4.11.23
   Glycyl-L-glutamate + H2O ⇌ L-glutamate + Glycine  (cytosol)
   Genes: (WP_006150478.1 or HMPREF9967_RS06830) or HMPREF9967_RS02570

15. Hydrolysis of Glycylleucine (GLYLEUHYDROc), EC 3.4.11.2
   Glycylleucine + H2O ⇌ Glycine + L-leucine  (cytosol)
   Genes: (WP_006150478.1 or HMPREF9967_RS06830) or HMPREF9967_RS02570

16. Hydrolysis of Glycylphenylalanine (GLYPHEHYc), EC 3.4.11.2
   Glycylphenylalanine + H2O ⇌ Glycine + L-phenylalanine  (cytosol)
   Genes: (WP_006150478.1 or HMPREF9967_RS06830) or HMPREF9967_RS02570

17. Hydrolysis of Prolylglycine (GLYPROPRO1c), EC 3.4.13.18
   Glycylproline + H2O ⇌ Glycine + L-proline  (cytosol)
   Genes: (WP_006150478.1 or HMPREF9967_RS06830) or HMPREF9967_RS02570

18. Hydrolysis of Glycyl-L-tyrosine (GLYTYR1c), EC 3.4.11.23
   Glycyl-L-tyrosine + H2O ⇌ Glycine + L-tyrosine  (cytosol)
   Genes: (WP_006150478.1 or HMPREF9967_RS06830) or HMPREF9967_RS02570

19. Gly-Cys aminopeptidase (AMPTASEGC)
   Gly-Cys + H2O → L-cysteine + Glycine  (cytosol)
   Genes: (HMPREF9967_RS06830 or WP_006150478.1) or HMPREF9967_RS02570